Geraniol degradation in Lacticaseibacillus rhamnosus CASL
Subsystem of Lactobacillus rhamnosus CASL (Tjmoutinho/Lactobacillus), a genome-scale metabolic model of Lacticaseibacillus rhamnosus CASL. It holds 3 reactions and 1 gene.
The model file names no subsystems; reactions are grouped by the subsystem or pathway that their identifiers have in BiGG, VMH, KEGG or MetaCyc, so a group may be only a fragment of its pathway.

1. rxn07875, EC 1.2.1.-, 1.2.1.86
   H2O + NAD + Geranial ⇌ NADH + 2 H+ + Geranic acid  (cytosol)
   Genes: 1078018_._5_._peg_._3

2. rxn07876, EC 1.2.1.-
   H2O + NAD + (R)-(+)-Citronellal ⇌ NADH + 2 H+ + Citronellate  (cytosol)
   Genes: 1078018_._5_._peg_._3

3. rxn07885, EC 1.2.1.-
   H2O + NAD + (S)-(-)-Citronellal ⇌ NADH + 2 H+ + Citronellate  (cytosol)
   Genes: 1078018_._5_._peg_._3